One subsystem of AGORA2 Helicobacter pylori GAM119Bi, a genome-scale metabolic model of Helicobacter pylori GAM119Bi, version 2.01: 58 reactions and 28 genes.
Reactions are grouped by the subsystem they have in other AGORA2 strains.

- 2,3-cyclic UMP(1-) + H2O -> 3-UMP(2-) + H+ in the cytoplasm. 2,3-Cyclic UMP 3-nucleotidohydrolase (EC 3.1.4.16), encoded by HMPREF1400_RS09135.
- 2,3-Cyclic CMP + H2O -> 3-cmp + H+ in the cytoplasm. 2,3-Cyclic CMP 3-nucleotidohydrolase (EC 3.1.4.16), encoded by HMPREF1400_RS09135.
- 2,3-Cyclic AMP + H2O -> 3-AMP(2-) + H+ in the cytoplasm. 2,3-Cyclic AMP 3-nucleotidohydrolase (EC 3.1.4.16), encoded by HMPREF1400_RS09135.
- 2,3-Cyclic GMP + H2O -> 3-GMP + H+ in the cytoplasm. 2,3-Cyclic GMP 3-nucleotidohydrolase (EC 3.1.4.16), encoded by HMPREF1400_RS09135.
- AMP + ATP <-> 2 ADP in the cytoplasm. Adenylate Kinase (EC 2.7.4.3), encoded by 1159028.3.1464_17.peg.
- AMP + triphosphate(5-) <-> ADP + Diphosphate in the cytoplasm. adenylate kinase (Inorganic triphosphate) (EC 2.7.4.3), encoded by WP_001937129.1 or HMPREF1400_RS07040.
- AMP + GTP <-> ADP + GDP in the cytoplasm. Adentylate Kinase (GTP) (EC 2.7.4.10, 2.7.4.4), encoded by 1159028.3.1464_17.peg.
- H2O + adenosine 3,5-bismonophosphate(4-) -> AMP + phosphate in the cytoplasm. 3, 5-Bisphosphate Nucleotidase (EC 3.1.3.7, 3.1.3.97), no gene assigned.
- ATP + CMP <-> ADP + CDP in the cytoplasm. Cytidylate Kinase (CMP) (EC 2.7.4.14, 2.7.4.25), no gene assigned.
- AMP + CTP <-> ADP + CDP in the cytoplasm. adenylate kinase (CTP), encoded by 1159028.3.1464_17.peg.
- ATP + CDP <-> ADP + CTP in the cytoplasm. Nucleoside-Diphosphate Kinase (ATP:CDP) (EC 2.7.4.6), encoded by HMPREF1400_RS03170 or WP_000813745.1.
- CTP + H2O + H+ -> Ammonium + UTP in the cytoplasm. dCTP deaminase (EC 3.5.4.13), encoded by HMPREF1400_RS10280 or WP_001937623.1.
- ATP + Ammonium + UTP -> ADP + CTP + 2 H+ + phosphate in the cytoplasm. CTP Synthase (NH3) (EC 6.3.4.2), encoded by HMPREF1400_RS06290.
- ATP + UDP <-> ADP + UTP in the cytoplasm. Nucleoside-Diphosphate Kinase (ATP:UDP) (EC 2.7.4.6), encoded by 1159028.3.720_16.peg.
- AMP + UTP <-> ADP + UDP in the cytoplasm. Uridine triphosphate:AMP phosphotransferase (EC 2.7.4.10), encoded by 1159028.3.1464_17.peg.
- CDP + Reduced thioredoxin -> dCDP + H2O + Oxidized thioredoxin in the cytoplasm. Ribonucleoside-Diphosphate Reductase (CDP) (EC 1.17.4.1), encoded by HMPREF1400_RS10320 or HMPREF1400_RS04915.
- AMP + dCTP <-> ADP + dCDP in the cytoplasm. adenylate kinase (dCTP), encoded by 1159028.3.1464_17.peg.
- ATP + dCDP <-> ADP + dCTP in the cytoplasm. Nucleoside-Diphosphate Kinase (ATP:dCDP) (EC 2.7.4.6), encoded by HMPREF1400_RS03170 or WP_000813745.1.
- dCTP + H2O + H+ -> dUTP + Ammonium in the cytoplasm. dCTP deaminase (EC 3.5.4.13), encoded by WP_001937623.1 or HMPREF1400_RS10280.
- AMP + dUTP <-> ADP + dUDP in the cytoplasm. adenylate kinase (dUTP), encoded by 1159028.3.1464_17.peg.
- ATP + dUDP <-> ADP + dUTP in the cytoplasm. Nucleoside-Diphosphate Kinase (ATP:dUDP) (EC 2.7.4.6), encoded by HMPREF1400_RS03170 or WP_000813745.1.
- ATP + dUMP <-> ADP + dUDP in the cytoplasm. ATP:dUMP Phosphotransferase (EC 3.2.1.18), encoded by WP_001058031.1 or HMPREF1400_RS06395 or WP_001936653.1.
- ATP + dGMP <-> ADP + dGDP in the cytoplasm. Deoxyguanylate Kinase (dGMP:ATP) (EC 2.7.4.12, 2.7.4.13, 2.7.4.8), encoded by HMPREF1400_RS06395 or WP_001058031.1 or HMPREF1400_RS06395 or WP_001058031.1.
- AMP + dGTP <-> ADP + dGDP in the cytoplasm. adenylate kinase (dGTP), encoded by 1159028.3.1464_17.peg.
- ATP + dGDP <-> ADP + dGTP in the cytoplasm. Nucleoside-Diphosphate Kinase (ATP:dGDP) (EC 2.7.4.6), encoded by HMPREF1400_RS03170 or WP_000813745.1.
- Deoxyuridine + phosphate <-> 2-Deoxy-D-ribose 1-phosphate + uracil in the cytoplasm. Deoxyuridine Phosphorylase (EC 2.4.2.1, 2.4.2.2, 2.4.2.3, 2.4.2.4), encoded by HMPREF1400_RS08145 or WP_001937283.1.
- ATP + GDP <-> ADP + GTP in the cytoplasm. Nucleoside-Diphosphate Kinase (ATP:GDP) (EC 2.7.4.6), encoded by HMPREF1400_RS03170 or WP_000813745.1.
- ATP + dIDP <-> ADP + dITP(4-) in the cytoplasm. Nucleoside-Diphosphate Kinase (ATP:DIDP) (EC 2.7.4.6), encoded by WP_000813745.1.
- ATP + IDP(3-) <-> ADP + ITP(3-) in the cytoplasm. Nucleoside-Diphosphate Kinase (ATP:IDP) (EC 2.7.4.6), encoded by HMPREF1400_RS03170 or WP_000813745.1.
- ATP + Nucleoside phosphate <-> ADP + Nucleoside diphosphate in the cytoplasm. ATP:nucleoside-phosphate phosphotransferase, encoded by WP_001058031.1 or HMPREF1400_RS06395.
- dAMP(2-) + H2O -> 2-deoxyadenosine + phosphate in the cytoplasm. 5-Nucleotidase (dAMP) (EC 3.1.3.5, 3.1.3.89), encoded by WP_001937458.1.
- 2-deoxyadenosine + H2O + H+ -> Deoxyinosine + Ammonium in the cytoplasm. Deoxyadenosine Deaminase (EC 3.5.4.4), encoded by WP_000087151.1.
- AMP + H2O -> Adenosine + phosphate in the cytoplasm. 5-Nucleotidase (AMP) (EC 3.1.3.5), encoded by WP_001937458.1.
- Adenosine + ATP -> ADP + AMP + H+ in the cytoplasm. Adenosine Kinase (EC 2.7.1.20, 2.7.1.74), encoded by HMPREF1400_RS08405 or WP_001937330.1.
- Adenosine + phosphate <-> Adenine + alpha-D-Ribose 1-phosphate in the cytoplasm. Purine-Nucleoside Phosphorylase (Adenosine) (EC 2.4.2.1), encoded by HMPREF1400_RS08145 or WP_001937283.1.
- phosphate + xanthosine <-> alpha-D-Ribose 1-phosphate + Xanthine in the cytoplasm. Purine-Nucleoside Phosphorylase (Xanthosine) (EC 2.4.2.-, 2.4.2.1), encoded by HMPREF1400_RS08145 or WP_001937283.1.
- dGMP + H2O -> Deoxyguanosine + phosphate in the cytoplasm. 5-Nucleotidase (dGMP) (EC 3.1.3.5, 3.1.3.89), encoded by WP_001937458.1.
- H2O + Guanosine 3,5-bis(diphosphate) -> GDP + Diphosphate in the cytoplasm. guanosine-3,5-bis(diphosphate) 3-diphosphatase (EC 3.1.7.2), encoded by HMPREF1400_RS02940.
- ADP + Reduced thioredoxin -> dADP + H2O + Oxidized thioredoxin in the cytoplasm. Ribonucleoside-Diphosphate Reductase (ADP) (EC 1.17.4.1), encoded by HMPREF1400_RS10320 or HMPREF1400_RS04915.
- AMP + dATP <-> ADP + dADP in the cytoplasm. adenylate kinase (dATP), encoded by 1159028.3.1464_17.peg.
- dATP + GMP <-> dADP + GDP in the cytoplasm. guanylate kinase (GMPdATP) (EC 2.7.4.8), encoded by HMPREF1400_RS06395 or WP_001058031.1.
- ATP + dADP <-> ADP + dATP in the cytoplasm. Nucleoside-Diphosphate Kinase (ATP:dADP) (EC 2.7.4.6), encoded by HMPREF1400_RS03170 or WP_000813745.1.
- ATP + dAMP(2-) <-> ADP + dADP in the cytoplasm. ATP:AMP Phosphotransferase Ec:2.7.4.11, encoded by WP_001937129.1 or HMPREF1400_RS07040.
- GDP + Reduced thioredoxin -> dGDP + H2O + Oxidized thioredoxin in the cytoplasm. Ribonucleoside-Diphosphate Reductase (GDP) (EC 1.17.4.1), encoded by HMPREF1400_RS10320 or HMPREF1400_RS04915.
- Reduced thioredoxin + UDP -> dUDP + H2O + Oxidized thioredoxin in the cytoplasm. Ribonucleoside-Diphosphate Reductase (UDP) (EC 1.17.4.1), encoded by HMPREF1400_RS10320 or HMPREF1400_RS04915.
- ATP + H+ + sulfate -> 5-adenylyl sulfate(2-) + Diphosphate in the cytoplasm. Sulfate Adenylyltransferase (EC 2.7.7.4), encoded by 1159028.3.1098_11.peg.
- dUMP + 5,10-Methylenetetrahydrofolate -> 7,8-Dihydrofolate + dTMP in the cytoplasm. Thymidylate Synthase (EC 2.1.1.45), no gene assigned.
- ATP + dTMP -> ADP + dTDP in the cytoplasm. DTMP Kinase (EC 2.7.4.12, 2.7.4.13, 2.7.4.9), encoded by HMPREF1400_RS04235 or WP_001936653.1.
- AMP + dTTP <-> ADP + dTDP in the cytoplasm. adenylate kinase (dTTP), encoded by 1159028.3.1464_17.peg.
- ATP + dTDP <-> ADP + dTTP in the cytoplasm. Nucleoside-Diphosphate Kinase (ATP:dTDP) (EC 2.7.4.6), encoded by HMPREF1400_RS03170 or WP_000813745.1.
- ATP + UMP <-> ADP + UDP in the cytoplasm. UMP Kinase (EC 2.7.4.14, 2.7.4.22, 2.7.4.4), encoded by WP_001937129.1 or HMPREF1400_RS07040 or WP_001058031.1 or HMPREF1400_RS06395.
- L-aspartate + GTP + IMP -> N6-(1,2-Dicarboxyethyl)-AMP + GDP + 2 H+ + phosphate in the cytoplasm. Adenylosuccinate Synthase (EC 6.3.4.4), encoded by 1159028.3.1395.peg.
- ATP + GMP <-> ADP + GDP in the cytoplasm. Guanylate Kinase (GMP:ATP) (EC 2.7.4.8), encoded by WP_001058031.1 or HMPREF1400_RS06395 or HMPREF1400_RS06395 or WP_001058031.1.
- GMP + 2 H+ + NADPH -> IMP + NADP+ + Ammonium in the cytoplasm. GMP Reductase (EC 1.7.1.7), encoded by 1159028.3.499.peg.
- H2O + IMP + NAD+ -> H+ + NADH + Xanthosine 5-phosphate in the cytoplasm. IMP Dehydrogenase (EC 1.1.1.205), encoded by 1159028.3.1143_19.peg.
- ATP + L-glutamine + H2O + Xanthosine 5-phosphate -> AMP + L-glutamate + GMP + 2 H+ + Diphosphate in the cytoplasm. GMP Synthase (EC 6.3.5.2), encoded by 1159028.3.188_17.peg.
- GMP + H2O -> Guanosine + phosphate in the cytoplasm. 5-Nucleotidase (GMP) (EC 3.1.3.5), encoded by WP_001937458.1.
- H2O + Xanthosine 5-phosphate -> phosphate + xanthosine in the cytoplasm. 5-Nucleotidase (XMP) (EC 3.1.3.5), encoded by WP_001937458.1.

Subsystem: Nucleotide interconversion